One subsystem of GCF_001423985 (apachecolab/GEM-Generation-Pipeline), a genome-scale metabolic model of an organism or community that the file does not name: 11 reactions and 10 genes.
The model file names no subsystems; reactions are grouped by the subsystem or pathway that their identifiers have in BiGG, VMH, KEGG or MetaCyc, so a group may be only a fragment of its pathway.

reaction | equation | compartment | EC | gene rule | PMID
Methylcrotonoyl-CoA carboxylase | 3-Methylbut-2-enoyl-CoA + ATP + Bicarbonate -> 3-Methylglutaconyl-CoA + ADP + H+ + Phosphate | cytosol | 6.4.1.4 | WP_056073283.1 | -
Methylglutaconyl-CoA hydratase | 3-Methylglutaconyl-CoA + H2O <-> Hydroxymethylglutaryl CoA | cytosol | 4.2.1.18 | WP_056068449.1 | -
2-oxoisovalerate dehydrogenase (acylating; 4-methyl-2-oxopentaoate) | 4-Methyl-2-oxopentanoate + CoA + NAD+ <-> CO2 + Isovaleryl-CoA + NADH | cytosol | 1.2.1.25 | WP_056066259.1 or (WP_056066259.1 and WP_056069875.1) or (WP_056069875.1 and WP_056070867.1 and WP_056073439.1) | -
2-oxoisovalerate dehydrogenase (acylating; 3-methyl-2-oxobutanoate) | 3-Methyl-2-oxobutanoate + CoA + NAD+ -> CO2 + Isobutyryl-CoA + NADH | cytosol | 1.2.1.25 | WP_056066259.1 or (WP_056066259.1 and WP_056069875.1) or (WP_056069875.1 and WP_056070867.1 and WP_056073439.1) | -
R02661 | FAD + Isobutyryl-CoA <-> 2-Methylprop-2-enoyl-CoA + FADH2 | cytosol | - | WP_056069287.1 | -
3-hydroxyacyl-CoA dehydratase (3-hydroxyisobutyryl-CoA) (mitochondria) | 2-Methylprop-2-enoyl-CoA + H2O -> (S)-3-Hydroxyisobutyryl-CoA | cytosol | 4.2.1.17 | WP_056068449.1 | -
2-oxoisovalerate dehydrogenase (acylating; 3-methyl-2-oxopentanoate) | (S)-3-Methyl-2-oxopentanoate + CoA + NAD+ -> 2-Methylbutanoyl-CoA + CO2 + NADH | cytosol | 1.2.1.25 | WP_056066259.1 or (WP_056066259.1 and WP_056069875.1) or (WP_056069875.1 and WP_056070867.1 and WP_056073439.1) | -
2-oxoisovalerate dehydrogenase (acylating; 3-methyl-2-oxopentanoate) | 2-Methylbutanoyl-CoA + FAD -> Trans-2-Methylbut-2-enoyl-CoA + FADH2 | cytosol | 1.3.99.3 | WP_056069287.1 | -
2 Methylprop 2 enoyl CoA  2 Methylbut 2 enoyl CoA | Trans-2-Methylbut-2-enoyl-CoA + H2O -> (S)-3-Hydroxy-2-methylbutyryl-CoA | cytosol | 4.2.1.17 | WP_056068449.1 | -
3 hydroxyacyl CoA dehydrogenase  2 Methylacetoacetyl CoA | (S)-3-Hydroxy-2-methylbutyryl-CoA + NAD+ <-> 2-Methyl-3-acetoacetyl-CoA + H+ + NADH | cytosol | 1.1.1.178, 1.1.1.35 | WP_056070980.1 or WP_056073724.1 | -
2-Methylacetyl-CoA thiolase | 2-Methyl-3-acetoacetyl-CoA + CoA -> Acetyl-CoA + Propanoyl-CoA | cytosol | 2.3.1.16, 2.3.1.9 | WP_056070977.1 | -

Subsystem: Valine, leucine and isoleucine degradation